Reactions with no subsystem in Bacteroides cellulosilyticus (metagenomic species pangenome msp_0003) (part 2 of 4)
Subsystem of Gut microbiome atlas model msp_0003, a genome-scale metabolic model of Bacteroides cellulosilyticus (metagenomic species pangenome msp_0003). It holds 692 reactions.

- 2 H+ + phosphatidylserine ditetradec-7-enoyl ⇌ CO2 + phosphatidylethanolamine ditetradec-7-enoyl in the cytosol. Phosphatidylserine decarboxylase (n-C14:1) (EC 4.1.1.65), no gene assigned.
- ATP + H+ + tetradecenoate + 2-Acyl-sn-glycero-3-phosphoglycerol tetradec-7-enoyl → PPi + AMP + Phosphatidylglycerol ditetradec-7-enoyl in the cytosol. 2-acyl-glycerophospho-glycerol acyltransferase (n-C14:1) (EC 2.3.1.40), no gene assigned.
- ATP + CoA + H+ + tetradecenoate → PPi + AMP + Tetradecenoyl-CoA in the cytosol. fatty-acid-CoA ligase (tetradecenoate transport via vectoral Co-A coupling) (EC 6.2.1.3), no gene assigned.
- Tetradecenoyl-CoA ⇌ (2E)-Tetradecenoyl-CoA in the cytosol. tetradecenoyl-coa cis-trans isomerization (EC 5.3.3.8), no gene assigned.
- CTP + 1,2-ditetradec-7-enoyl-sn-glycerol 3-phosphate ⇌ PPi + CDP-1,2-ditetradec-7-enoylglycerol in the cytosol. CDP-diacylglycerol synthetase (n-C14:1) (EC 2.7.7.41), no gene assigned.
- L-Serine + CDP-1,2-ditetradec-7-enoylglycerol → CMP + H+ + phosphatidylserine ditetradec-7-enoyl in the cytosol. Phosphatidylserine syntase (n-C14:1) (EC 2.7.8.8), no gene assigned.
- CTP + 1,2-didodecanoyl-sn-glycerol 3-phosphate ⇌ PPi + CDP-1,2-didodecanoylglycerol in the cytosol. CDP-diacylglycerol synthetase (n-C12:0) (EC 2.7.7.41), no gene assigned.
- L-Serine + CDP-1,2-didodecanoylglycerol → CMP + H+ + phosphatidylserine didodecanoyl in the cytosol. Phosphatidylserine syntase (n-C12:0) (EC 2.7.8.8), no gene assigned.
- CTP + 1,2-dioctadec-11-enoyl-sn-glycerol 3-phosphate ⇌ PPi + CDP-1,2-dioctadec-11-enoylglycerol in the cytosol. CDP-diacylglycerol synthetase (n-C18:1) (EC 2.7.7.41), no gene assigned.
- L-Serine + CDP-1,2-dioctadec-11-enoylglycerol → CMP + H+ + phosphatidylserine dioctadec-11-enoyl in the cytosol. Phosphatidylserine syntase (n-C18:1) (EC 2.7.8.8), no gene assigned.
- H2O + Octadecenoyl-ACP → H+ + ACP + octadecenoate in the cytosol. fatty-acyl-ACP hydrolase (EC 3.1.2.14), no gene assigned.
- NADPH + H+ + 3-oxo-cis-vacc-11-enoyl-[acyl-carrier protein] → NADP + (R)-3-hydroxy-cis-vacc-11-enoyl-[acyl-carrier protein] in the cytosol. 3-oxoacyl-[acyl-carrier-protein] reductase (n-C18:1) (EC 1.1.1.100), no gene assigned.
- H2O + Hexadecenoyl-ACP → H+ + ACP + hexadecenoate in the cytosol. fatty-acyl-ACP hydrolase (EC 3.1.2.14), no gene assigned.
- NADPH + H+ + 3-oxo-cis-palm-9-eoyl-[acyl-carrier protein] → NADP + (R)-3-hydroxy-cis-palm-9-eoyl-[acyl-carrier protein] in the cytosol. 3-oxoacyl-[acyl-carrier-protein] reductase (n-C16:1) (EC 1.1.1.100), no gene assigned.
- H2O + Tetradecenoyl-ACP → H+ + ACP + tetradecenoate in the cytosol. fatty-acyl-ACP hydrolase (EC 3.1.2.14), no gene assigned.
- H2O + 1-tetradecanoyl-sn-glycerol 3-phosphate → H+ + Glycerol-3-phosphate + Myristic acid in the cytosol. Lysophospholipase L1 (2-acylglycerophosphotidate, n-C14:0) (periplasm) (EC 3.1.1.5), no gene assigned.
- ATP + H+ + Myristic acid + 2-Acyl-sn-glycero-3-phosphoethanolamine tetradecanoyl → PPi + AMP + phosphatidylethanolamine ditetradecanoyl in the cytosol. 2-acyl-glycerophospho-ethanolamine acyltransferase (n-C14:0) (EC 2.3.1.40), no gene assigned.
- 2 H+ + phosphatidylserine ditetradecanoyl ⇌ CO2 + phosphatidylethanolamine ditetradecanoyl in the cytosol. Phosphatidylserine decarboxylase (n-C14:0) (EC 4.1.1.65), no gene assigned.
- ATP + H+ + Myristic acid + 2-Acyl-sn-glycero-3-phosphoglycerol tetradecanoyl → PPi + AMP + Phosphatidylglycerol ditetradecanoyl in the cytosol. 2-acyl-glycerophospho-glycerol acyltransferase (n-C14:0) (EC 2.3.1.40), no gene assigned.
- Myristoyl-CoA + 1-tetradecanoyl-sn-glycerol 3-phosphate → CoA + 1,2-ditetradecanoyl-sn-glycerol 3-phosphate in the cytosol. myristoyl-1-acylglycerol-3-phosphate O-acyltransferase (EC 2.3.1.51), no gene assigned.
- CTP + 1,2-ditetradecanoyl-sn-glycerol 3-phosphate ⇌ PPi + CDP-1,2-ditetradecanoylglycerol in the cytosol. CDP-diacylglycerol synthetase (n-C14:0) (EC 2.7.7.41), no gene assigned.
- L-Serine + CDP-1,2-ditetradecanoylglycerol → CMP + H+ + phosphatidylserine ditetradecanoyl in the cytosol. Phosphatidylserine syntase (n-C14:0) (EC 2.7.8.8), no gene assigned.
- NADPH + H+ + 3-Oxooctadecanoyl-[acyl-carrier protein] → NADP + R-3-Hydroxyoctadecanoyl-acyl-carrierprotein- in the cytosol. 3-oxoacyl-[acyl-carrier-protein] reductase (n-C18:0) (EC 1.1.1.100), no gene assigned.
- 12 NADPH + Acetyl-CoA + 17 H+ + 6 Malonyl-CoA → 5 H2O + 12 NADP + 7 CoA + 6 CO2 + Myristic acid in the cytosol. b-ketoacyl synthetase (n-C14:0) (EC 2.3.1.41), no gene assigned.
- Acetyl-CoA + beta-D-Galactoside → CoA + 6-Acetyl-beta-D-galactoside in the cytosol. Acyl-CoA:beta-D-galactoside 6-acetyltransferase (EC 2.3.1.18), no gene assigned.
- Acetyl-CoA + Heparan sulfate alpha-D-glucosaminide ⇌ CoA + Heparan sulfate N-acetyl-alpha-D-glucosaminide in the cytosol. Acetyl-CoA:heparan-alpha-D-glucosaminide N-acetyltransferase (EC 2.3.1.78), no gene assigned.
- Acetyl-CoA + D-Glucose → CoA + 6-Acetyl-D-glucose in the cytosol. D-glucose O-acetyltransferase (EC 2.3.1.79), no gene assigned.
- Acetyl-CoA + Hexanoate ⇌ Acetate + Hexanoyl-CoA in the cytosol. Acetyl-CoA:hexanoate-CoA transferase (EC 2.8.3.8), no gene assigned.
- ATP + Acetate + H+ + Citrate (pro-3S)-lyase (thiol form) ⇌ PPi + AMP + Citrate (pro-3S)-lyase (acetyl form) in the cytosol. Acetate:citrate-(pro-3S)-lyase(thiol-form) ligase (AMP-forming) (EC 6.2.1.22), no gene assigned.
- Acetyl-CoA + Spermidine → CoA + H+ + N8-Acetylspermidine in the cytosol. Spermidine acetyltransferase (N8) (EC 2.3.1.57), no gene assigned.
- 2 Acetyl-CoA + Spermine → 2 CoA + 2 H+ + N1,N12-Diacetylspermine in the cytosol. Spermidine acetyltransferase (spermine) (EC 2.3.1.57), no gene assigned.
- 16 NADPH + Acetyl-CoA + 23 H+ + 8 Malonyl-CoA → 7 H2O + 16 NADP + 9 CoA + 8 CO2 + ocdca in the cytosol. b-ketoacyl synthetase (n-C18:0) (EC 2.3.1.41), no gene assigned.
- 15 NADPH + Acetyl-CoA + 22 H+ + 8 Malonyl-CoA → 7 H2O + 15 NADP + 9 CoA + 8 CO2 + octadecenoate in the cytosol. b-ketoacyl synthetase (n-C18:1) (EC 2.3.1.41), no gene assigned.
- 13 NADPH + Acetyl-CoA + 19 H+ + 7 Malonyl-CoA → 6 H2O + 13 NADP + 8 CoA + 7 CO2 + hexadecenoate in the cytosol. b-ketoacyl synthetase (n-C16:1) (EC 2.3.1.41), no gene assigned.
- Acetyl-CoA + Histone-L-lysine → CoA + Acetylhistone in the cytosol. Acetyl-CoA:histone acetyltransferase (EC 2.3.1.48), no gene assigned.
- Acetyl-CoA + Phosphinothricin ⇌ CoA + N-Acetylphinothricin in the cytosol. acetyl-CoA:phosphinothricin N-acetyltransferase (EC 2.3.1.183), no gene assigned.
- ATP + L-Glutamate + 10-Formyltetrahydrofolate → ADP + Phosphate + H+ + 10-Formyl-THF-L-glutamate in the cytosol. 10-Formyltetrahydrofolate:L-glutamate ligase (ADP-forming) (EC 6.3.2.12, 6.3.2.17), no gene assigned.
- ATP + L-Glutamate + 10-Formyl-THF-L-glutamate → ADP + Phosphate + H+ + 10-Formyl-THF-polyglutamate in the cytosol. 10-Formyltetrahydrofolyl L-glutamate:L-glutamate gamma-ligase (EC 6.3.2.17), no gene assigned.
- 2-Oxoglutarate + 4-Hydroxy-L-glutamate ⇌ L-Glutamate + 4-Hydroxy-2-oxoglutarate in the cytosol. 4-Hydroxy-L-glutamate:2-oxoglutarate aminotransferase (EC 2.6.1.23, 2.6.1.1), no gene assigned.
- L-Glutamate + H+ + L-3-Cyanoalanine → H2O + CO2 + gamma-Glutamyl-3-aminopropiononitrile in the cytosol. (5-Glutamyl)-peptide:amino-acid 5-glutamyltransferase (EC 2.3.2.2), no gene assigned.
- 2 L-Glutamate + Oxidizedferredoxin ⇌ 2-Oxoglutarate + L-Glutamine + 2 H+ + Reducedferredoxin in the cytosol. L-Glutamate:ferredoxin oxidoreductase (transaminating) (EC 1.4.7.1), no gene assigned.
- NADPH + CO2 + 2-Oxoglutarate → NADP + 2 H+ + Oxalosuccinate in the cytosol. Oxalosuccinate:NADP+ oxidoreductase (decarboxylating) (EC 1.1.1.42), no gene assigned.
- CO2 + H+ + Succinyl-CoA + Reducedferredoxin ⇌ CoA + 2-Oxoglutarate + Oxidizedferredoxin in the cytosol. 2-oxoglutarate synthase (rev) (EC 1.2.7.3), no gene assigned.
- NADH + 2-Oxoglutarate + H+ → NAD + 2-Hydroxyglutarate in the cytosol. rxn11732 (EC 1.1.1.95), no gene assigned.
- ATP + 2-Oxoglutarate + H2CO3 → ADP + Phosphate + H+ + Oxalosuccinate in the cytosol. rxn11735 (EC 6.4.1.7), no gene assigned.
- 2 Oxidizedferredoxin + H2 → 2 H+ + 2 Reducedferredoxin in the cytosol. Reduced ferredoxin:H+ oxidoreductase (EC 1.12.7.2), no gene assigned.
- NADP + H+ + Reducedferredoxin ⇌ NADPH + Oxidizedferredoxin in the cytosol. Ferredoxin:NADP+ oxidoreductase (EC 1.18.1.2), no gene assigned.
- CoA + Pyruvate + Oxidizedferredoxin → CO2 + Acetyl-CoA + H+ + Reducedferredoxin in the cytosol. rxn05938 (EC 1.2.7.1), no gene assigned.
- CoA + 2-Oxobutyrate + Oxidizedferredoxin ⇌ CO2 + H+ + Propionyl-CoA + Reducedferredoxin in the cytosol. 2-oxobutanoate:ferredoxin 2-oxidoreductase (CoA-propionylating) (EC 1.2.7.1, 1.2.7.2), no gene assigned.
- CO2 + H+ + S-2-(Indol-3-yl)acetyl-CoA + Reducedferredoxin → CoA + Indolepyruvate + Oxidizedferredoxin in the cytosol. 3-(indol-3-yl)pyruvate:ferredoxin oxidoreductase (EC 1.2.7.8), no gene assigned.
- H2O + R-S-Glutathione ⇌ L-Glutamate + R-S-Alanylglycine in the cytosol. (5-Glutamyl)-peptide:amino-acid 5-glutamyltransferase (EC 2.3.2.2), no gene assigned.
- dTDP-4-oxo-6-deoxy-D-glucose ⇌ dTDP-3-oxo-6-deoxy-D-glucose in the cytosol. rxn04286, no gene assigned.
- CoA + 2-Amino-acetoacetate → Acetyl-CoA + Glycine in the cytosol. Acetyl-CoA:glycine C-acetyltransferase (EC 2.3.1.29), no gene assigned.
- H2O + Glycodeoxycholate ⇌ Glycine + Deoxycholate in the cytosol. Glycodeoxycholate amidohydrolase (EC 3.5.1.24), no gene assigned.
- H2O + L-Prolinylglycine ⇌ Glycine + L-Proline in the cytosol. aminopeptidase (pro-gly) (EC 3.4.11.2), no gene assigned.
- Glycine + H+ + Lipoamide ⇌ CO2 + S-aminomethyldihydrolipoamide in the cytosol. glycine-cleavage complex (lipoamide), mitochondrial (EC 1.4.4.2), no gene assigned.
- Tetrahydrofolate + S-aminomethyldihydrolipoamide ⇌ NH3 + 5-10-Methylenetetrahydrofolate + Dihydrolipoamide in the cytosol. glycine-cleavage system (lipoamide) irreversible, mitochondrial (EC 2.1.2.10), no gene assigned.
- 5-10-Methylenetetrahydrofolate + FADH2 ⇌ FAD + 5-Methyltetrahydrofolate in the cytosol. 5-Methyltetrahyfrofolate:(acceptor) oxidoreductase (EC 1.5.1.20, 1.7.99.5), no gene assigned.
- 5-10-Methylenetetrahydrofolate + FADH2 + tRNA UpsiC → FAD + Tetrahydrofolate + tRNA TpsiC in the cytosol. 5,10-Methylenetetrahydrofolate:tRNA-UpsiC (EC 2.1.1.74), no gene assigned.
- NAD + Tetrahydrofolate → NADH + 3 H+ + Folate in the cytosol. 5,6,7,8-Tetrahydrofolate:NAD+ oxidoreductase (EC 1.5.1.3), no gene assigned.
- NADP + Tetrahydrofolate → NADPH + 3 H+ + Folate in the cytosol. 5,6,7,8-Tetrahydrofolate:NADP+ oxidoreductase (EC 1.5.1.3), no gene assigned.
- 5-10-Methylenetetrahydrofolate + dUMP + FMNH2 ⇌ FMN + Tetrahydrofolate + dTMP in the cytosol. TMDSf (EC 2.1.1.45), no gene assigned.
- CoA + Pyruvate + FMN + H+ → CO2 + Acetyl-CoA + FMNH2 in the cytosol. PDH2 (EC 1.2.7.1), no gene assigned.
- NAD + Dihydrolipoamide ⇌ NADH + H+ + Lipoamide in the cytosol. Dihydrolipoamide:NAD+ oxidoreductase (EC 1.8.1.4), no gene assigned.
- Pyruvate + H+ + Lipoamide → CO2 + S-Acetyldihydrolipoamide in the cytosol. pyruvate:[dihydrolipoyllysine-residue (EC 1.2.4.1), no gene assigned.
- H+ + 3-Methyl-2-oxobutanoate + Lipoamide → CO2 + S-(2-Methylpropionyl)-dihydrolipoamide in the cytosol. 3-methyl-2-oxobutanoate:[dihydrolipoyllysine-residue (EC 1.2.4.4), no gene assigned.
- H+ + 4MOP + Lipoamide → CO2 + S-(3-Methylbutanoyl)-dihydrolipoamide in the cytosol. 4-methyl-2-oxopentanoate:[dihydrolipoyllysine-residue (EC 1.2.4.4), no gene assigned.
- H+ + Lipoamide + 3MOP → CO2 + S-(2-Methylbutanoyl)-dihydrolipoamide in the cytosol. (S)-3-Methyl-2-oxopentanoate:[dihydrolipoyllysine-residue (EC 1.2.4.4), no gene assigned.
- H+ + 4MOP + Lipoamide → CO2 + S-(3-Methylbutanoyl)-dihydrolipoamide-E in the cytosol. 4-methyl-2-oxopentanoate:[dihydrolipoyllysine-residue (EC 1.2.4.4), no gene assigned.
- H+ + Lipoamide + 3MOP → CO2 + S-(2-Methylbutanoyl)-dihydrolipoamide-E in the cytosol. (S)-3-Methyl-2-oxopentanoate:[dihydrolipoyllysine-residue (EC 1.2.4.4), no gene assigned.
- Glutaryl-CoA + Dihydrolipoamide ⇌ CoA + S-Glutaryldihydrolipoamide in the cytosol. Glutaryl-CoA:dihydrolipoamide S-succinyltransferase (EC 2.3.1.61), no gene assigned.
- Glycine + H+ + L-Cysteine + D-Xylulose5-phosphate + O-Acetyl-L-homoserine → 3 H2O + CO2 + NH3 + Pyruvate + Acetate + GABA + 4-Methyl-5--2-phosphoethyl-thiazole in the cytosol. thiazole phosphate synthesis (xylulose 5-phosphate), yeast-specific, no gene assigned.
- H2O + Cystathionine ⇌ NH3 + Pyruvate + Homocysteine in the cytosol. Cystathionine L-homocysteine-lyase (deaminating) (EC 4.4.1.8), no gene assigned.
- TPP + ALCTT ⇌ Pyruvate + 2-Hydroxyethyl-ThPP in the cytosol. 2-Acetolactate pyruvate-lyase (carboxylating) (EC 2.2.1.6), no gene assigned.
- NADH + Pyruvate + H+ + L-Norvaline → H2O + NAD + (2S)-2-{[1-(R)-Carboxyethyl]amino}pentanoate in the cytosol. (2S)-2-{[1-(R)-carboxyethyl]amino}pentanoate dehydrogenase (NAD+, (EC 1.5.1.28), no gene assigned.
- Pyruvate + H+ + Protein N-pros-phosphohistidine → Phosphoenolpyruvate + Protein histidine in the cytosol. Phosphoenolpyruvate:protein-L-histidine N-pros-phosphotransferase (EC 2.7.3.9), no gene assigned.
- Phosphoenolpyruvate + CDP → Pyruvate + CTP in the cytosol. CTP:pyruvate O2-phosphotransferase (EC 2.7.1.40), no gene assigned.
- 4-oxalcitromalate ⇌ Pyruvate + Oxaloacetate in the cytosol. 4-oxalcitromalate aldolase (EC 4.1.3.17), no gene assigned.
- Pyruvate + dCTP ⇌ Phosphoenolpyruvate + dCDP in the cytosol. rxn90004 (EC 2.7.1.40), no gene assigned.
- UDP + Phosphoenolpyruvate → Pyruvate + UTP in the cytosol. UTP:pyruvate O2-phosphotransferase (EC 2.7.1.40), no gene assigned.
- Pyruvate + TTP ⇌ Phosphoenolpyruvate + dTDP in the cytosol. rxn90005 (EC 2.7.1.40), no gene assigned.
- Phosphoenolpyruvate + IDP → Pyruvate + ITP in the cytosol. ITP:pyruvate O2-phosphotransferase (EC 2.7.1.40), no gene assigned.
- ITP + D-fructose-6-phosphate → IDP + D-fructose-1,6-bisphosphate in the cytosol. ITP:D-fructose-6-phosphate 1-phosphotransferase (EC 2.7.1.11), no gene assigned.
- AMP + ITP ⇌ ADP + IDP in the cytosol. adentylate kinase (ITP) (EC 2.7.4.3), no gene assigned.
- ITP + Sedoheptulose7-phosphate → IDP + Sedoheptulose 1,7-bisphosphate in the cytosol. ITP:Sedoheptulose 7-phosphate 1-phosphotransferase (EC 2.7.1.11), no gene assigned.
- H2O + Phosphoenolpyruvate + N-Acyl-D-mannosamine 6-phosphate → Phosphate + H+ + N-Acylneuraminate 9-phosphate in the cytosol. N-Acylneuraminate 9-phosphate pyruvate-lyase (EC 2.5.1.57), no gene assigned.
- UTP + D-fructose-6-phosphate → UDP + D-fructose-1,6-bisphosphate in the cytosol. UTP:D-fructose-6-phosphate 1-phosphotransferase (EC 2.7.1.11), no gene assigned.
- UTP + Sedoheptulose7-phosphate → UDP + Sedoheptulose 1,7-bisphosphate in the cytosol. UTP:Sedoheptulose 7-phosphate 1-phosphotransferase (EC 2.7.1.11), no gene assigned.
- UTP + N-Acetyl-D-glucosamine1-phosphate ⇌ PPi + UDP-N-acetyl-D-galactosamine in the cytosol. UDP-N-acetylglucosamine diphosphorylase (EC 2.7.7.23), no gene assigned.
- UDP-N-acetyl-D-galactosamine + D-Glucuronyl-N-acetyl-1,3-beta-D-galactosaminylproteoglycan ⇌ UDP + N-Acetyl-beta-D-galactosaminyl-1,4-beta-D-glucuronyl-N-acetyl-1,3- beta-D-galactosaminylproteoglycan in the cytosol. UDP-N-acetyl-D-galactosamine:D-glucuronyl-N-acetyl-1,3-beta-D- (EC 2.4.1.175), no gene assigned.
- H2O + UDP-N-acetyl-D-galactosamine → UMP + N-Acetyl-D-galactosamine 1-phosphate in the cytosol. UDP-N-acetyl-D-galactosamine pyrophosphohydrolase (periplasm) (EC 3.6.1.45), no gene assigned.
- Undecaprenylphosphate + UDP-N-acetylmuramoyl-L-alanyl-D-glutamyl-L-lysyl-D-alanyl-D-alanine ⇌ UMP + N-acetylmuramoyl-L-alanyl-D-glutamyl-L-lysyl-D-alanyl-D-alanine-diphosphoundecaprenol in the cytosol. UDPMurAc(oyl-L-Ala-D-gamma-Glu-L-Lys-D-Ala-D-Ala):undecaprenyl- (EC 2.7.8.13), no gene assigned.
- UDP-N-acetylglucosamine + N-acetylmuramoyl-L-alanyl-D-glutamyl-L-lysyl-D-alanyl-D-alanine-diphosphoundecaprenol ⇌ UDP + Undecaprenyl-diphospho-N-acetylmuramoyl-(N-acetylglucosamine)-L-alanyl-D-glutamyl-L-lysyl-D-alanyl-D-alanine in the cytosol. UDP-N-acetylglucosamine-N-acetylmuramyl-(pentapeptide)pyrophosphoryl-undecaprenol N-acetylglucosamine transferase (EC 2.4.1.227), no gene assigned.
- ATP + NH3 + Undecaprenyl-diphospho-N-acetylmuramoyl-(N-acetylglucosamine)-L-alanyl-D-glutamyl-L-lysyl-D-alanyl-D-alanine → ADP + Phosphate + H+ + Undecaprenyl-diphospho-N-acetylmuramoyl-(N-acetylglucosamine)-L-alanyl-D-glutaminyl-L-lysyl-D-alanyl-D-alanine in the cytosol. Undecaprenyl-diphospho-N-acetylmuramoyl-(N-acetylglucosamine)- (EC 6.3.1.2), no gene assigned.
- Undecaprenyl-diphospho-N-acetylmuramoyl-(N-acetylglucosamine)-L-alanyl-D-glutaminyl-L-lysyl-D-alanyl-D-alanine + 5 Glycyl-tRNA(Gly) → 5 H+ + Undecaprenyl-diphospho-N-acetylmuramoyl-(N-acetylglucosamine)-L- alanyl-D-glutaminyl-L-lysyl-(glycyl)5-D-alanyl-D-alanine + 5 tRNA(Gly) in the cytosol. L-Alanyl-tRNA:UDP-N-acetylmuramoyl-L-alanyl-D-glutamyl-L-lysyl-D- (EC 2.3.2.10), no gene assigned.
- 4 H+ + Undecaprenyl-diphospho-N-acetylmuramoyl-(N-acetylglucosamine)-L- alanyl-D-isoglutaminyl-L-lysyl-(glycyl)5-D-alanyl-D-alanine + 5 tRNA(Gly) → Undecaprenyl-diphospho-N-acetylmuramoyl-(N-acetylglucosamine)-L-alanyl-D-isoglutaminyl-L-lysyl-D-alanyl-D-alanine + 5 Glycyl-tRNA(Gly) in the cytosol. L-Alanyl-tRNA:UDP-N-acetylmuramoyl-L-alanyl-D-glutamyl-L-lysyl-D- (EC 2.3.2.10), no gene assigned.
- Undecaprenyl-diphospho-N-acetylmuramoyl-(N-acetylglucosamine)-L-alanyl-D-glutaminyl-meso-2,6-diaminopimeloyl-D-alanyl-D-alanine + 5 Glycyl-tRNA(Gly) → 5 H+ + Undecaprenyl-diphospho-N-acetylmuramoyl-(N-acetylglucosamine)-L- alanyl-D-glutaminyl-meso-2,6-diaminopimeloyl-(glycyl)5-D-alanyl-D- alanine + 5 tRNA(Gly) in the cytosol. L-Alanyl-tRNA:UDP-N-acetylmuramoyl-L-alanyl-D-glutamyl-L-lysyl-D- (EC 2.3.2.10), no gene assigned.
- H2O + N-Acetyl-D-galactosamine 1-phosphate → Phosphate + H+ + N-Acetyl-D-chondrosamine in the cytosol. N-acetyl-D-galactosamine 1-phosphatase (periplasm) (EC 3.1.3.10), no gene assigned.
- NADH + NH3 + Oxaloacetate + H+ → H2O + NAD + L-Aspartate in the cytosol. L-aspartate:NAD+ oxidoreductase (deaminating) (EC 1.4.1.21), no gene assigned.
- NADPH + NH3 + Oxaloacetate + H+ → H2O + NADP + L-Aspartate in the cytosol. L-aspartate:NADP+ oxidoreductase (deaminating) (EC 1.4.1.21), no gene assigned.
- CTP + D-fructose-6-phosphate → CDP + D-fructose-1,6-bisphosphate in the cytosol. CTP:D-fructose-6-phosphate 1-phosphotransferase (EC 2.7.1.11), no gene assigned.
- CTP + Sedoheptulose7-phosphate → CDP + Sedoheptulose 1,7-bisphosphate in the cytosol. CTP:Sedoheptulose 7-phosphate 1-phosphotransferase (EC 2.7.1.11), no gene assigned.
- CTP + N-Acylneuraminate → PPi + CMP-N-acylneuraminate in the cytosol. CTP:N-acylneuraminate cytidylyltransferase (EC 2.7.7.43), no gene assigned.
- CTP + flavodoxin (reduced) ⇌ H2O + dCTP + flavodoxin (oxidized) in the cytosol. ribonucleoside-triphosphate reductase (CTP) (flavodoxin), no gene assigned.
- NADPH + H+ + flavodoxin (oxidized) ⇌ NADP + flavodoxin (reduced) in the cytosol. flavodoxin reductase (NADPH) (EC 1.18.1.2), no gene assigned.
- ATP + flavodoxin (reduced) ⇌ H2O + dATP + flavodoxin (oxidized) in the cytosol. ribonucleoside-triphosphate reductase (ATP) (flavodoxin), no gene assigned.
- H+ + dATP + 3-Phosphoglycerate ⇌ dADP + 1,3-Bisphospho-D-glycerate in the cytosol. rxn90003 (EC 2.7.2.3), no gene assigned.
- H+ + 3-Phosphoglycerate + dGTP ⇌ 1,3-Bisphospho-D-glycerate + dGDP in the cytosol. rxn90002 (EC 2.7.2.3), no gene assigned.
- CTP + Mevalonic acid → CDP + 5-phosphomevalonate in the cytosol. mevalonate kinase (ctp) (EC 2.7.1.36), no gene assigned.
- CTP + L-Cysteine + 4-phosphopantothenate → Phosphate + H+ + CDP + (R)-4'-Phosphopantothenoyl-L-cysteine in the cytosol. phosphopantothenate-cysteine ligase (EC 6.3.2.5), no gene assigned.
- 2-Oxobutyrate + 2-Hydroxyethyl-ThPP → TPP + 2-Aceto-2-hydroxybutanoate in the cytosol. (S)-2-Aceto-2-hydroxybutanoate pyruvate-lyase (carboxylating) (EC 2.2.1.6), no gene assigned.
- TPP + D-Xylulose5-phosphate ⇌ Glyceraldehyde3-phosphate + 2-(1,2-Dihydroxyethyl)-TPP in the cytosol. D-xylulose-5-phosphate:thiamin diphosphate (EC 2.2.1.1, 2.2.1.3), no gene assigned.
- TPP + Sedoheptulose7-phosphate ⇌ ribose-5-phosphate + 2-(1,2-Dihydroxyethyl)-TPP in the cytosol. D-Sedoheptulose-7-phosphate:thiamin diphosphate (EC 2.2.1.1), no gene assigned.
- 2 H2O + TPP → 2 Phosphate + 2 H+ + Thiamin in the cytosol. thiamin diphosphatase, extracellular (EC 3.1.3.2), no gene assigned.
- L-Proline + Ubiquinone-8 → H+ + 1-Pyrroline-5-carboxylate + Ubiquinol-8 in the cytosol. proline oxidase (EC 1.5.1.2), no gene assigned.
- H2O + Taurodeoxycholate ⇌ Taurine + Deoxycholate in the cytosol. Taurodeoxycholate amidohydrolase (EC 3.5.1.24), no gene assigned.
- D-mannose-6-phosphate ⇌ D-fructose-6-phosphate in the cytosol. D-Mannose-6-phosphate ketol-isomerase (EC 5.3.1.8), no gene assigned.
- PPi + D-fructose-6-phosphate → Phosphate + H+ + D-fructose-1,6-bisphosphate in the cytosol. Pyrophosphate:D-fructose-6-phosphate 1-phosphotransferase (EC 2.7.1.90), no gene assigned.
- D-glucose-6-phosphate ⇌ D-fructose-6-phosphate in the cytosol. D-Glucose-6-phosphate ketol-isomerase (EC 5.3.1.9), no gene assigned.
- NADP + trans-1,2-Dihydrobenzene-1,2-diol → NADPH + H+ + Catechol in the cytosol. trans-1,2-dihydrobenzene-1,2-diol:NADP+ oxidoreductase (EC 1.3.1.20), no gene assigned.
- NAD + 1,2-Dihydroxycyclohexa-3,5-diene-1-carboxylate → NADH + CO2 + Catechol in the cytosol. 1,6-dihydroxycyclohexa-2,4-diene-1-carboxylate:NAD+ oxidoreductase (EC 1.3.1.25), no gene assigned.
- H2O + cellobiose 6-phoshate → D-Glucose + D-glucose-6-phosphate in the cytosol. 6-Phospho-beta-D-glucosyl-(1,4)-D-gluxose glucohydrolase (EC 3.2.1.86), no gene assigned.
- D-Glucose ⇌ D-Fructose in the cytosol. xylose isomerase (EC 5.3.1.5), no gene assigned.
- ATP + D-Fructose → ADP + D-fructose-6-phosphate in the cytosol. ATP:D-fructose 6-phosphotransferase (EC 2.7.1.1, 2.7.1.4), no gene assigned.
- Maltose + Maltohexaose ⇌ D-Glucose + Maltoheptaose in the cytosol. Amylomaltase (maltohexaose) (EC 2.4.1.25), no gene assigned.
- ATP + D-Glucose → ADP + beta-D-Glucose 6-phosphate in the cytosol. Glucokinase (EC 2.7.1.2), no gene assigned.
- H2O + alpha-Methyl-D-glucoside ⇌ D-Glucose + Methanol in the cytosol. beta-glucosidase (methyl-alpha-D-glucoside) (EC 3.2.1.21), no gene assigned.
- H2O + beta-Methylglucoside ⇌ D-Glucose + Methanol in the cytosol. beta-glucosidase (EC 3.2.1.21), no gene assigned.
- H2O2 + Methanol → 2 H2O + Formaldehyde in the cytosol. Hydorogen-peroxide:hydrogen-peroxide oxidoreductase (EC 1.11.1.6, 1.11.1.7), no gene assigned.
- H2O + Protein glutamate methyl ester ⇌ H+ + Methanol + Protein glutamate in the cytosol. Protein-L-glutamate-O4-methyl-ester acylhydrolase (EC 3.1.1.61), no gene assigned.
- S-Adenosyl-L-methionine + Protein glutamate → S-Adenosyl-homocysteine + Protein glutamate methyl ester in the cytosol. S-Adenosyl-L-methionine:protein-L-glutamate O-methyltransferase (EC 2.1.1.80), no gene assigned.
- Inositol 1-phosphate ⇌ D-glucose-6-phosphate in the cytosol. 1L-myo-Inositol-1-phosphate lyase (isomerizing) (EC 5.5.1.4), no gene assigned.
- H2O + Glycerophosphodiester → Alcohol + Glycerol-3-phosphate in the cytosol. Glycerophosphodiester glycerophosphohydrolase (EC 3.1.4.46), no gene assigned.
- H2O + Alcohol + R-S-S-R → 2 RSH + ROOH in the cytosol. thiol-containing-reductant:hydroperoxide oxidoreductase (EC 1.11.1.15), no gene assigned.
- 2 RSH + ROOH ⇌ H2O + ROH + R-S-S-R in the cytosol. thiol-containing-reductant:hydroperoxide oxidoreductase (EC 1.11.1.15), no gene assigned.
- H2O + Glycerone-phosphate → Phosphate + H+ + Glycerone in the cytosol. Glycerone phosphate phosphohydrolase (alkaline optimum) (EC 3.1.3.1), no gene assigned.
- 2 S + Dethiobiotin → BIOT + H2S in the cytosol. Dethiobiotin:sulfur sulfurtransferase (EC 2.8.1.6), no gene assigned.
- ATP + H+ + BIOT + Apo-[acetyl-CoA carboxylase] → PPi + AMP + Holo-[acetyl-CoA carboxylase] in the cytosol. Biotin:apo-[acetyl-CoA:carbondioxide ligase (ADP-forming)] ligase (EC 6.3.4.15), no gene assigned.
- 2 S-Adenosyl-L-methionine + 2 H2S + Protein N6-(octanoyl)lysine → 2 L-Methionine + 2 5'-Deoxyadenosine + Protein N6-(lipoyl)lysine in the cytosol. protein N6-(octanoyl)lysine:sulfur sulfurtransferase (EC 2.8.1.8), no gene assigned.
- S-Adenosyl-L-methionine + Dihydroflavodoxin + [Formate C-acetyltransferase]-glycine ⇌ L-Methionine + 5'-Deoxyadenosine + Flavodoxin semiquinone + [Formate C-acetyltransferase]-glycin-2-yl radical in the cytosol. Formate acetyltransferase-glycine (EC 1.97.1.4), no gene assigned.
- H2O + L-Methionine + trdox ⇌ trdrd + L-Methionine (S)-S-oxide in the cytosol. L-methionine:thioredoxin-disulfide S-oxidoreductase (EC 1.8.4.11, 1.8.4.13), no gene assigned.
- APS + trdrd → AMP + Sulfite + trdox in the cytosol. APSPTi (EC 1.8.4.10), no gene assigned.
- H2O + trdox + Peptide-L-methionine ⇌ trdrd + Peptide-L-methionine (S)-S-oxide in the cytosol. peptide-L-methionine:thioredoxin-disulfide S-oxidoreductase (EC 1.8.4.11), no gene assigned.
- H2S2O3 + O-Acetyl-L-serine + trdrd → Acetate + Sulfite + L-Cysteine + trdox in the cytosol. cysteine synthase (Thiosulfate) (EC 4.2.99.8, 2.5.1.47, 2.5.1.49), no gene assigned.
- H2O + trdox + Peptide-L-methionine ⇌ trdrd + Peptide-L-methionine (R)-S-oxide in the cytosol. peptide-methionine:thioredoxin-disulfide S-oxidoreductase (EC 1.8.4.12), no gene assigned.
- trdrd + Ribonucleoside diphosphate → H2O + 2'-Deoxyribonucleoside diphosphate + trdox in the cytosol. 2'-Deoxyribonucleoside diphosphate:oxidized-thioredoxin (EC 1.17.4.1), no gene assigned.
- H2O + L-Methionine + trdox ⇌ trdrd + L-Methionine (R)-S-oxide in the cytosol. L-methionine:thioredoxin-disulfide S-oxidoreductase [L-methionine (EC 1.8.4.14), no gene assigned.
- Ribonucleoside triphosphate + trdrd → H2O + 2'-Deoxyribonucleoside triphosphate + trdox in the cytosol. 2'-Deoxyribonucleoside triphosphate:oxydized-thioredoxin (EC 1.17.4.2), no gene assigned.
- NADH + Dulcose → NAD + 3 H+ + Galactose in the cytosol. D-Galactose:NAD+ 1-oxidoreductase (EC 1.1.1.21), no gene assigned.
- O2 + Galactose → H2O2 + D-galacto-Hexodialdose in the cytosol. D-Galactose:oxygen 6-oxidoreductase (EC 1.1.3.9), no gene assigned.
- beta D-Galactose ⇌ Galactose in the cytosol. aldose-1-epimerase (EC 5.1.3.3), no gene assigned.
- NADPH + Dulcose → NADP + 3 H+ + Galactose in the cytosol. D-Galactose:NADP+ 1-oxidoreductase (EC 1.1.1.21), no gene assigned.
- H2O + sn-glycero-3-Phospho-1-inositol → Glycerol-3-phosphate + L-Inositol in the cytosol. sn-Glycero-3-phospho-1-inositol glycerophosphohydrolase (EC 3.1.4.44, 3.1.4.46), no gene assigned.
- H2O + Arylsulfate → Sulfate + H+ + Phenol in the cytosol. Phenol sulfate sulfohydrolase (EC 3.1.6.1), no gene assigned.
- H2O + ATP + GTP + Sulfate → Phosphate + PPi + GDP + APS in the cytosol. Sulfate adenyltransferase (EC 2.7.7.4), no gene assigned.
- H2O + S-Ribosylhomocysteine → D-Ribose + Homocysteine in the cytosol. S-(5-deoxy-D-ribos-5-yl)-L-homocysteine homocysteine-lyase (EC 4.4.1.21), no gene assigned.
- H2O + Nebularine ⇌ D-Ribose + Purine in the cytosol. N-D-ribosylpurine ribohydrolase (EC 3.2.2.1), no gene assigned.
- Phosphate + H+ + Nebularine ⇌ Purine + Ribose 1-phosphate in the cytosol. Purine nucleoside:orthophosphate ribosyltransferase (EC 2.4.2.1), no gene assigned.
- Phosphate + N-D-Ribosylpyrimidine ⇌ Pyrimidine + Ribose 1-phosphate in the cytosol. Pyrimidine-nucleoside:orthophosphate alpha-D-ribosyltransferase (EC 2.4.2.2), no gene assigned.
- Citrate ⇌ Isocitrate in the cytosol. citrate hydro-lyase (EC 4.2.1.3), no gene assigned.
- CELB ⇌ D-Glucosyl-D-mannose in the cytosol. Cellobiose 2-epimerase (EC 5.1.3.11), no gene assigned.
- H2O + alpha-D-Glucuronoside → Alcohol + Glucuronate in the cytosol. alpha-D-Glucosiduronate glucuronohydrolase (EC 3.2.1.139), no gene assigned.
- 2 H2O + 6 H+ + Bilirubin-bisglucuronoside + Donor ⇌ 2 Glucuronate + D-Urobilinogen + Oxidized donor in the cytosol. Bilirubin beta-diglucuronide glucuronosohydrolase (EC 1.-.-.-, 3.2.1.31), no gene assigned.
- H2O + Lactose-6-phosphate → Phosphate + H+ + LACT in the cytosol. Lactose 6-phosphate galactohydrolase (EC 3.2.1.23), no gene assigned.
- H2O + LACT → D-Glucose + Galactose in the cytosol. Lactose galactohydrolase (EC 3.2.1.108, 3.2.1.23), no gene assigned.
- NADH + H+ + 2-Butenoate → NAD + Butyrate in the cytosol. butanoate:NAD+ delta2-oxidoreductase (EC 1.3.1.31), no gene assigned.
- H2O + Brachiose → 2 D-Glucose in the cytosol. Isomaltose 6-alpha-D-glucanohydrolase (EC 3.2.1.10), no gene assigned.
- H2O + N-Acetyl-O-acetylneuraminate → Acetate + H+ + Neu5Ac in the cytosol. N-Acyl-O-acetylneuraminate O-acetylesterase (EC 3.1.1.53), no gene assigned.
- NADP + DHA ⇌ NADPH + H+ + Androstenedione in the cytosol. 3beta-Hydroxyandrost-5-en-17-one:NADP+ 3-oxidoreductase (EC 1.1.1.145, 5.3.3.1), no gene assigned.
- H2O + N(omega)-(ADP-D-ribosyl)-L-arginine ⇌ L-Arginine + ADPribose in the cytosol. omega-N-(ADP-D-ribosyl)-L-arginine ADP-ribosylhydrolase (EC 3.2.2.19), no gene assigned.
- H2O + Protein-Nomega-(ADP-D-ribosyl)-L-arginine ⇌ ADPribose + L-Arginyl-protein in the cytosol. protein-omega-N-(ADP-D-ribosyl)-L-arginine ADP-ribosylhydrolase (EC 3.2.2.19), no gene assigned.
- H2O + N-Sulfo-D-glucosamine → Sulfate + GLUM in the cytosol. N-Sulfo-D-glucosamine sulfohydrolase (EC 3.10.1.1), no gene assigned.
- NADH + H+ + 3-Oxo-2-methylpropanoate → NAD + 3-Hydroxyisobutyrate in the cytosol. 3-Hydroxy-2-methylpropanoate:NAD+ oxidoreductase (EC 1.1.1.31, 1.1.1.35), no gene assigned.
- H2O + Pyrimidine 5'-nucleotide → 3 H+ + ribose-5-phosphate + Pyrimidine in the cytosol. Pyrimidine-5'-nucleotide phosphoribo(deoxyribo)hydrolase (EC 3.2.2.10), no gene assigned.
- NADP + Pregnenolone ⇌ NADPH + H+ + Progesterone in the cytosol. Pregnenolone:NADP+ 3-oxidoreductase (EC 1.1.1.145, 5.3.3.1), no gene assigned.
- ATP + Streptomycin → PPi + 3''-Adenylylstreptomycin in the cytosol. ATP:streptomycin 3''-adenylyltransferase (EC 2.7.7.47), no gene assigned.
- NADPH + H+ + 5-Dehydroshikimate → NADP + Shikimate in the cytosol. Shikimate:NADP+ 5-oxidoreductase (EC 1.1.1.25), no gene assigned.
- H2O + Allantoin → H+ + Allantoate in the cytosol. Allantoin amidohydrolase (EC 3.5.2.5), no gene assigned.
- Citramalyl-CoA ⇌ H2O + Itaconyl-CoA in the cytosol. Citramalyl-CoA hydro-lyase (EC 4.2.1.56), no gene assigned.
- NADPH + H+ + Testosterone ⇌ NADP + Androstenediol in the cytosol. Testosterone delta5-delat4-isomerase (EC 1.1.1.145, 5.3.3.1), no gene assigned.
- H2O + L-Arabinono-1,5-lactone → H+ + L-Arabinonate in the cytosol. L-Arabinono-1,5-lactone lactonohydrolase (EC 3.1.1.17), no gene assigned.
- NADH + H+ + 2-Oxopropanal → NAD + Lactaldehyde in the cytosol. Lactaldehyde:NAD+ 1-oxidoreductase (EC 1.1.1.21), no gene assigned.
- NADPH + H+ + Lactaldehyde → NADP + 1,2-Propanediol in the cytosol. Propane-1,2-diol:NAD+ 1-oxidoreductase (EC 1.1.1.21), no gene assigned.
- NADH + H+ + Cyclopentanone → NAD + Cyclopentanol in the cytosol. Cyclopentanol:NAD+ oxidoreductase (EC 1.1.1.163), no gene assigned.
- NADPH + H+ + Cholestenone → NADP + 5alpha-Cholestan-3-one in the cytosol. 5alpha-cholestan-3-one:NADP+ delta7-oxidoreductase (EC 1.3.1.22), no gene assigned.
- 3-Oxo-delta5-steroid ⇌ 3-Oxo-delta4-steroid in the cytosol. 3-Oxo-delta5-steroid delta5-delat4-isomerase (EC 5.3.3.1), no gene assigned.
- 3 O2 + 2 3-Hydroxyanthranilate → 3 H2O2 + Cinnavalininate in the cytosol. Hydorogen-peroxide:hydrogen-peroxide oxidoreductase (EC 1.11.1.6), no gene assigned.
- H2O + 3-Lysolecithin → Carboxylic acid + H+ + Glycerophosphocholine in the cytosol. 2-Acyl-sn-glycero-3-phosphocholine acylhydrolase (EC 3.1.1.5), no gene assigned.
- H2O + Oleate → (R)-10-Hydroxystearate in the cytosol. (R)-10-Hydroxystearate 10-hydro-lyase (EC 4.2.1.53), no gene assigned.